Cyanoamino acid metabolism in Anaplasma centrale (strain Israel)
Subsystem of Path2Models BMID000000140278, a genome-scale metabolic model of Anaplasma centrale (strain Israel). It holds 1 reaction and 1 gene.
The model assigns no subsystems; reactions are grouped by the KEGG pathway of their KEGG reaction, so a group may be only a fragment of its pathway. Arrows are two-way because the pipeline did not curate directions.

reaction | equation | compartment | EC | gene rule | PMID
MNXR2619_i: 5,10-Methylenetetrahydrofolate:glycine hydroxymethyltransferase | (6R)-5,10-methylenetetrahydrofolate + H2O + glycine <=> L-serine + (6S)-5,6,7,8-tetrahydrofolate | intracellular | 2.1.2.1 | ACIS_01111 | -